D-galactose degradation I (Leloir pathway) in an organism or community that the file does not name
Subsystem of Muricauda_eckloniae (AuReMe/HoloInteract), a genome-scale metabolic model of an organism or community that the file does not name. It holds 5 reactions and 5 genes.
The model file names no subsystems; reactions are grouped by the subsystem or pathway that their identifiers have in BiGG, VMH, KEGG or MetaCyc, so a group may be only a fragment of its pathway.

1. D-galactose 1-epimerase (ALDOSE1EPIM-RXN)
   β-D-galactopyranose => α-D-galactopyranose  (cytosol)
   Genes: BSI__Clin_U_DA1__k141_137024_31

2. ATP:D-galactose 1-phosphotransferase (GALACTOKIN-RXN)
   α-D-galactopyranose + ATP => H+ + α-D-galactose 1-phosphate + ADP  (cytosol)
   Genes: BSI__Clin_U_DA1__k141_92798_121

3. UDPglucose:alpha-D-galactose-1-phosphate uridylyltransferase (GALACTURIDYLYLTRANS-RXN)
   UDP-α-D-glucose + α-D-galactose 1-phosphate => UDP-α-D-galactose + α-D-glucopyranose 1-phosphate  (cytosol)
   Genes: BSI__Clin_U_DA1__k141_92798_120

4. UDPglucose 4-epimerase (UDPGLUCEPIM-RXN)
   UDP-α-D-glucose <=> UDP-α-D-galactose  (cytosol)
   Genes: BSI__Clin_U_DA1__k141_42784_115

5. alpha-D-Glucose 1-phosphate 1,6-phosphomutase (PHOSPHOGLUCMUT-RXN)
   α-D-glucopyranose 1-phosphate <=> D-glucopyranose 6-phosphate  (cytosol)
   Genes: BSI__Clin_U_DA1__k141_137024_374